Pathway: Streptomycin biosynthesis - Escherichia coli clone D i14
KEGG pathway elc00521
Organism: Escherichia coli clone D i14 (Prokaryotes > Bacteria > Enterobacteria > Escherichia)
The steps and any description are KEGG's general ones. This genome's genes are matched to them by orthology.
Class: Metabolism > Biosynthesis of other secondary metabolites

Streptomycin is an aminocyclitol-aminoglycoside antibiotic produced by Streptomyces griseus. Streptomycin consists of aminocyclitol (streptidine), 6-deoxyhexose (streptose), and N-methyl-L-glucosamine moieties, which are formed by independent biosynthetic pathways. All of the moieties are derived from D-glucose. The streptidine moiety is synthesized via myo-inositol, which is then oxidized at C-1 and transaminated to give scyllo-inosamine. After phosphorylation, the compound is transamidinated by arginine. The same procedure is repeated at the C-3 position. The streptose moiety is made from D-glucose via a dTDP-glucose pathway. The exact biosynthetic route for the N-methyl-L-glucosamine moiety is unknown, though the biosynthetic gene cluster have been proposed.

## dTDP-L-Rha biosynthesis, Glc-1P => dTDP-L-Rha (module M00793, partly present)
1. D-Glucose 1-phosphate => dTDP-glucose. dTTP + D-Glucose 1-phosphate <=> Diphosphate + dTDP-glucose (R02328, EC 2.7.7.24). Catalysed by glucose-1-phosphate thymidylyltransferase: rffH (i14_4302).
2. dTDP-glucose => dTDP-4-oxo-6-deoxy-D-glucose. dTDP-glucose <=> dTDP-4-oxo-6-deoxy-D-glucose + H2O (R06513, EC 4.2.1.46). Catalysed by dTDP-glucose 4,6-dehydratase: rffG (i14_4301).
3. dTDP-4-oxo-6-deoxy-D-glucose => dTDP-4-dehydro-beta-L-rhamnose. Reaction R06514. No gene is listed for this step.
4. dTDP-4-dehydro-beta-L-rhamnose => dTDP-L-rhamnose. Reaction R02777. No gene is listed for this step.

## Further reactions
- D-Glucose 1-phosphate <=> D-Glucose 6-phosphate (R08639, EC 5.4.2.2). Catalysed by phosphoglucomutase: pgm (i14_0744).
- 1D-myo-Inositol 3-phosphate => myo-Inositol. 1D-myo-Inositol 3-phosphate + H2O <=> myo-Inositol + Orthophosphate (R01187, EC 3.1.3.25). Catalysed by myo-inositol-1(or 4)-monophosphatase: suhB (i14_2854).
- D-Glucose => D-Glucose 6-phosphate. ATP + D-Glucose <=> ADP + D-Glucose 6-phosphate (R00299, EC 2.7.1.2). Catalysed by glucokinase: glk (i14_2724).

## Compounds on the reference map, across all species
D-Glucose; D-Glucose 6-phosphate; D-Glucose 1-phosphate; myo-Inositol; Streptomycin; dTDP-4-dehydro-beta-L-rhamnose; 2,4,6/3,5-Pentahydroxycyclohexanone; dTDP-glucose; Streptidine 6-phosphate; Streptomycin 6-phosphate; 1-Amino-1-deoxy-scyllo-inositol; Dihydrostreptomycin 6-phosphate; 1-Amino-1-deoxy-scyllo-inositol 4-phosphate; 1-Guanidino-1-deoxy-scyllo-inositol 4-phosphate; 1D-1-Guanidino-3-amino-1,3-dideoxy-scyllo-inositol; dTDP-L-rhamnose; dTDP-L-dihydrostreptose; 1D-myo-Inositol 3-phosphate; 1-Guanidino-1-deoxy-scyllo-inositol; 1D-1-Guanidino-1-deoxy-3-dehydro-scyllo-inositol; O-(1->4)-alpha-L-Dihydrostreptosyl-streptidine 6-phosphate; NDP-N-methyl-L-glucosamine; N1-Amidinostreptamine 6-phosphate; dTDP-4-oxo-6-deoxy-D-glucose

## Related pathways
- Polyketide sugar unit biosynthesis
